2702.473 (emmamglass/bacterialvaginosis_interactions): Glycerolipid metabolism
Organism: Gardnerella vaginalis
5 reactions and 7 genes.
The model file names no subsystems; reactions are grouped by the subsystem or pathway that their identifiers have in BiGG, VMH, KEGG or MetaCyc, so a group may be only a fragment of its pathway.
Identifiers like ccn:H924_12100 are KEGG genes, often of other species, which seem to stand in for this genome's matching genes.

reaction | equation | compartment | EC | gene rule | PMID
rxn06145_c: Acyl-Coa:1,2-Diacyl-Sn-Glycerol O-Acyltransferase | Triglyceride + CoA ⇌ 1,2-Diacyl-sn-glycerol + Acyl-CoA | cytosol | 2.3.1.20 | ccn:H924_12100 | -
rxn06139_c: ATP:1,2-diacylglycerol 3-phosphotransferase | ATP + 1,2-Diacyl-sn-glycerol ⇌ 1,2-diacyl-sn-glycerol 3-phosphate + ADP + H+ | cytosol | 2.7.1.107 | bado:BBMN23_0398 or apr:Apre_0330 | -
rxn06850_c: Phosphatidylglycerol:Membrane-Derived-Oligosaccharide-D-Glucose Glycerophosphotransferase | Diglucosyl-diacylglycerol + Phosphatidylglycerol ⇌ Glycerophosphoglycoglycerolipid + 1,2-Diacyl-sn-glycerol | cytosol | 2.7.8.20 | ctc:CTC_01943 | -
rxn06219_c: UDPglucose:1,2-diacylglycerol 3-D-glucosyltransferase | UDP-glucose + 1,2-Diacyl-sn-glycerol ⇌ Glcbeta1->3acyl2Gro + UDP | cytosol | 2.4.1.157, 2.4.1.336 | gva:HMPREF0424_1138 | -
rxn00610_c: Sn-Glycerol-3-Phosphate Phosphohydrolase | Glycerol-3-phosphate + H2O → Glycerol + Phosphate | cytosol | 3.1.3.21 | gva:HMPREF0424_0678 or gom:D7316_01316 | -

Genes: ccn:H924_12100, gva:HMPREF0424_0678, gom:D7316_01316, bado:BBMN23_0398, apr:Apre_0330, ctc:CTC_01943, gva:HMPREF0424_1138